Path2Models BMID000000140810: Phosphonate and phosphinate metabolism
Organism: Vibrio cholerae O1 str. 2010EL-1786
4 reactions and 4 genes.
The model assigns no subsystems; reactions are grouped by the KEGG pathway of their KEGG reaction, so a group may be only a fragment of its pathway. Arrows are two-way because the pipeline did not curate directions.

- H2O + hydrogen phosphonatoacetate(2-) <-> H(+) + acetate + phosphate in the intracellular. Phosphonoacetate phosphonohydrolase (EC 3.11.1.2), encoded by Vch1786_II0237.
- H(+) + CoA + N-acetyl demethylphosphinothricin <-> acetyl-CoA(4-) + demethyl-phosphinothricin in the intracellular. acetyl-CoA:demethylphosphinothricin N-acetyltransferase (EC 2.3.1.-), encoded by Vch1786_II0131.
- (2-aminoethyl)phosphonic acid zwitterion + pyruvate <-> L-alanine zwitterion + phosphonoacetaldehyde in the intracellular. (2-Aminoethyl)phosphonate:pyruvate aminotransferase (EC 2.6.1.37), encoded by Vch1786_II0289.
- H2O + phosphonoacetaldehyde <-> H(+) + acetaldehyde + phosphate in the intracellular. 2-Phosphonoacetaldehyde phosphonohydrolase (EC 3.11.1.1), encoded by Vch1786_II0291.

Genes: Vch1786_II0237, Vch1786_II0291, Vch1786_II0131, Vch1786_II0289